One subsystem of AGORA2 Streptococcus pneumoniae GA49194, a genome-scale metabolic model of Streptococcus pneumoniae GA49194, version 2.01: 14 reactions and 10 genes.

- 5-Deoxyadenosine + Water → 5-deoxyribose + Adenine in the cytosol. 5-deoxyadenosine nuclosidase, no gene assigned.
- S-Adenosyl-L-methionine + proton → S-Adenosylmethioninamine + Carbon dioxide in the cytosol. Adenosylmethionine Decarboxylase (EC 4.1.1.50), no gene assigned.
- L-arginine + Water → L-citrulline + Ammonium in the cytosol. Arginine deiminase (EC 3.5.3.6), encoded by CN64_RS13345.
- L-arginine + proton → agmatinium(2+) + Carbon dioxide in the cytosol. arginine decarboxylase (EC 4.1.1.19), encoded by CN64_RS07375.
- agmatinium(2+) + Water → N-Carbamoylputrescine + Ammonium in the cytosol. Agmantine deiminase (EC 3.5.3.12), encoded by CN64_RS07405.
- ATP + Carbon dioxide + Ammonium ⇌ ADP + Carbamoyl phosphate + 2 proton in the cytosol. Carbamate kinase (EC 2.7.2.2), encoded by CN64_RS13355.
- 2-Oxoglutarate + erythro-4-hydroxy-L-glutamate(1-) → 4-hydroxy-2-oxoglutarate(2-) + L-glutamate in the cytosol. L-Erythro-4-Hydroxyglutamate:2-Oxoglutarate Aminotransferase (EC 2.6.1.1), encoded by CN64_RS10260.
- 4-hydroxy-2-oxoglutarate(2-) ⇌ glyoxylate + Pyruvate in the cytosol. 2-dehydro-3-deoxy-phosphogluconate aldolase (EC 4.1.2.14), encoded by CN64_RS04770 and CN64_RS04770.
- ATP + L-glutamate → ADP + L-Glutamate 5-phosphate in the cytosol. glutamate 5-kinase (EC 2.7.2.11), encoded by 760852.3.895.peg.
- L-Glutamate 5-phosphate + proton + Nicotinamide adenine dinucleotide phosphate - reduced ⇌ L-Glutamate 5-semialdehyde + Nicotinamide adenine dinucleotide phosphate + hydrogenphosphate in the cytosol. Glutamate-5-semialdehyde dehydrogenase, reversible (EC 1.2.1.41), encoded by 760852.3.896.peg.
- 5-Methylthioadenosine + Water → 5-Methylthio-D-ribose + Adenine in the cytosol. methylthioadenosine nucleosidase (EC 3.2.2.16), encoded by CN64_RS07755 and CN64_RS07755.
- 2-Oxoglutarate + Ornithine → L-Glutamate 5-semialdehyde + L-glutamate in the cytosol. ornithine transaminase (EC 2.6.1.13), no gene assigned.
- Nicotinamide adenine dinucleotide phosphate + L-proline ⇌ 1-Pyrroline-5-carboxylate + 2 proton + Nicotinamide adenine dinucleotide phosphate - reduced in the cytosol. L-ProlineNADP+ 5-oxidoreductase (EC 1.5.1.2), encoded by CN64_RS07465.
- Nicotinamide adenine dinucleotide + L-proline → 1-Pyrroline-5-carboxylate + 2 proton + Nicotinamide adenine dinucleotide - reduced in the cytosol. L-ProlineNAD+ 5-Oxidoreductase (EC 1.5.1.2, 1.5.99.8), encoded by CN64_RS07465.

Genes: CN64_RS07405, CN64_RS13345, CN64_RS07375, CN64_RS13355, CN64_RS04770, CN64_RS10260, 760852.3.896.peg, 760852.3.895.peg, CN64_RS07755, CN64_RS07465

Subsystem: Arginine and proline metabolism